Chloroalkane and chloroalkene degradation in Corynebacterium diphtheriae (strain PW8)
Subsystem of Path2Models BMID000000141292, a genome-scale metabolic model of Corynebacterium diphtheriae (strain PW8). It holds 2 reactions and 1 gene.
The model assigns no subsystems; reactions are grouped by the KEGG pathway of their KEGG reaction, so a group may be only a fragment of its pathway. Arrows are two-way because the pipeline did not curate directions.

1. trans-3-Chloro-2-propene-1-ol:NAD+ oxidoreductase (MNXR15972_i), EC 1.1.1.1
   H(+) + NADH(2-) + trans-3-Chloroallyl aldehyde ⇌ 3-chloroprop-2-en-1-ol + NAD(+)  (intracellular)
   Genes: CDPW8_2072

2. cis-3-chloro-2-propene-1-ol:NAD+ oxidoreductase (MNXR15973_i), EC 1.1.1.1
   H(+) + NADH(2-) + cis-3-Chloroallyl aldehyde ⇌ cis-3-chloroprop-2-en-1-ol + NAD(+)  (intracellular)
   Genes: CDPW8_2072